Pathway: Biosynthesis of nucleotide sugars - Haloterrigena salifodinae
KEGG pathway hsal01250
Organism: Haloterrigena salifodinae (Prokaryotes > Archaea > Methanobacteriota > Haloterrigena)
The steps and any description are KEGG's general ones. This genome's genes are matched to them by orthology.
Class: Pathway map

## dTDP-L-Rha biosynthesis, Glc-1P => dTDP-L-Rha (module M00793, complete in this genome)
1) D-Glucose 1-phosphate => dTDP-glucose. dTTP + D-Glucose 1-phosphate <=> Diphosphate + dTDP-glucose (R02328, EC 2.7.7.24). Catalysed by glucose-1-phosphate thymidylyltransferase: JMJ58_01955, JMJ58_02520, JMJ58_02545, JMJ58_13710; UDP-N-acetylglucosamine diphosphorylase / glucose-1-phosphate thymidylyltransferase / UDP-N-acetylgalactosamine diphosphorylase / glucosamine-1-phosphate N-acetyltransferase / galactosamine-1-phosphate N-acetyltransferase: JMJ58_02645, JMJ58_21810.
2) dTDP-glucose => dTDP-4-oxo-6-deoxy-D-glucose. dTDP-glucose <=> dTDP-4-oxo-6-deoxy-D-glucose + H2O (R06513, EC 4.2.1.46). Catalysed by dTDP-glucose 4,6-dehydratase: rfbB (JMJ58_02535).
3) dTDP-4-oxo-6-deoxy-D-glucose <=> dTDP-4-dehydro-beta-L-rhamnose (R06514, EC 5.1.3.13). Catalysed by dTDP-4-dehydrorhamnose 3,5-epimerase: JMJ58_02510.
4) dTDP-4-dehydro-beta-L-rhamnose => dTDP-L-rhamnose. dTDP-L-rhamnose + NADP+ <=> dTDP-4-dehydro-beta-L-rhamnose + NADPH + H+ (R02777, EC 1.1.1.133). Catalysed by dTDP-4-dehydrorhamnose reductase: rfbD (JMJ58_02530).

## UDP-GlcNAc biosynthesis, prokaryotes, Fru-6P => UDP-GlcNAc (module M00909, complete in this genome)
1) D-Fructose 6-phosphate => D-Glucosamine 6-phosphate. L-Glutamine + D-Fructose 6-phosphate <=> L-Glutamate + D-Glucosamine 6-phosphate (R00768, EC 2.6.1.16). Catalysed by glutamine---fructose-6-phosphate transaminase (isomerizing): glmS (JMJ58_02960), glmS (JMJ58_21805).
2) D-Glucosamine 6-phosphate => alpha-D-Glucosamine 1-phosphate. alpha-D-Glucosamine 1-phosphate <=> D-Glucosamine 6-phosphate (R02060, EC 5.4.2.10). Catalysed by phosphoglucosamine mutase: glmM (JMJ58_02030).
3) alpha-D-Glucosamine 1-phosphate => N-Acetyl-alpha-D-glucosamine 1-phosphate. Acetyl-CoA + alpha-D-Glucosamine 1-phosphate <=> CoA + N-Acetyl-alpha-D-glucosamine 1-phosphate (R05332, EC 2.3.1.157). Catalysed by UDP-N-acetylglucosamine diphosphorylase / glucose-1-phosphate thymidylyltransferase / UDP-N-acetylgalactosamine diphosphorylase / glucosamine-1-phosphate N-acetyltransferase / galactosamine-1-phosphate N-acetyltransferase: JMJ58_02645, JMJ58_21810.
4) N-Acetyl-alpha-D-glucosamine 1-phosphate => UDP-N-acetyl-alpha-D-glucosamine. UTP + N-Acetyl-alpha-D-glucosamine 1-phosphate <=> Diphosphate + UDP-N-acetyl-alpha-D-glucosamine (R00416, EC 2.7.7.23). Catalysed by UDP-N-acetylglucosamine diphosphorylase / glucose-1-phosphate thymidylyltransferase / UDP-N-acetylgalactosamine diphosphorylase / glucosamine-1-phosphate N-acetyltransferase / galactosamine-1-phosphate N-acetyltransferase: JMJ58_02645, JMJ58_21810.

## UDP-GalNAc biosynthesis, Fru-6P => UDP-GalNAc (module M01002, partly present)
1) D-Fructose 6-phosphate => D-Glucosamine 6-phosphate. Reaction R00768 (glmS), as in step 1 of module M00909.
2) D-Glucosamine 6-phosphate <=> D-Galactosamine 6-phosphate. Reaction R12220. No gene is listed for this step.
3) D-Galactosamine 6-phosphate => alpha-D-Galactosamine 1-phosphate. Reaction R12221. No gene is listed for this step.
4) alpha-D-Galactosamine 1-phosphate => N-Acetyl-alpha-D-galactosamine 1-phosphate. Acetyl-CoA + alpha-D-Galactosamine 1-phosphate <=> CoA + N-Acetyl-alpha-D-galactosamine 1-phosphate (R12242, EC 2.3.1.276). Catalysed by UDP-N-acetylglucosamine diphosphorylase / glucose-1-phosphate thymidylyltransferase / UDP-N-acetylgalactosamine diphosphorylase / glucosamine-1-phosphate N-acetyltransferase / galactosamine-1-phosphate N-acetyltransferase: JMJ58_02645, JMJ58_21810.
5) N-Acetyl-alpha-D-galactosamine 1-phosphate => UDP-N-acetyl-D-galactosamine. UTP + N-Acetyl-alpha-D-galactosamine 1-phosphate <=> Diphosphate + UDP-N-acetyl-D-galactosamine (R10183, EC 2.7.7.83). Catalysed by UDP-N-acetylglucosamine diphosphorylase / glucose-1-phosphate thymidylyltransferase / UDP-N-acetylgalactosamine diphosphorylase / glucosamine-1-phosphate N-acetyltransferase / galactosamine-1-phosphate N-acetyltransferase: JMJ58_02645, JMJ58_21810.

## UDP-Glc biosynthesis, Glc => UDP-Glc (module M00549, partly present)
1) alpha-D-Glucose => alpha-D-Glucose 6-phosphate. ATP + alpha-D-Glucose <=> ADP + alpha-D-Glucose 6-phosphate (R01786, EC 2.7.1.2). Catalysed by glucokinase: JMJ58_13040.
2) alpha-D-Glucose 6-phosphate => D-Glucose 1-phosphate. D-Glucose 1-phosphate <=> alpha-D-Glucose 6-phosphate (R00959, EC 5.4.2.2). Catalysed by phosphomannomutase / phosphoglucomutase: glmM (JMJ58_08895).
3) D-Glucose 1-phosphate => UDP-glucose. Reaction R00289. No gene is listed for this step.

## UDP-GalNAcA biosynthesis, UDP-GlcNAc => UDP-GalNAcA (module M01036, partly present)
1) UDP-N-acetyl-alpha-D-glucosamine => UDP-N-acetyl-2-amino-2-deoxy-D-glucuronate. UDP-N-acetyl-alpha-D-glucosamine + 2 NAD+ + H2O <=> UDP-N-acetyl-2-amino-2-deoxy-D-glucuronate + 2 NADH + 2 H+ (R00421, EC 1.1.1.136). Catalysed by UDP-N-acetyl-D-glucosamine/UDP-N-acetyl-D-galactosamine dehydrogenase: JMJ58_02970.
2) UDP-N-acetyl-2-amino-2-deoxy-D-glucuronate <=> UDP-N-acetyl-D-galactosaminuronic acid. Reaction R08706. No gene is listed for this step.
3) From the substrate of step 1: UDP-N-acetyl-alpha-D-glucosamine <=> UDP-N-acetyl-D-galactosamine. Reaction R00418. No gene is listed for this step.
4) UDP-N-acetyl-D-galactosamine => UDP-N-acetyl-D-galactosaminuronic acid. UDP-N-acetyl-D-galactosamine + 2 NAD+ + H2O <=> UDP-N-acetyl-D-galactosaminuronic acid + 2 NADH + 2 H+ (R06894, EC 1.1.1.-). Catalysed by UDP-N-acetyl-D-glucosamine/UDP-N-acetyl-D-galactosamine dehydrogenase: JMJ58_02970.

## Further reactions
D-Mannose 6-phosphate <=> D-Mannose 1-phosphate (R01818, EC 5.4.2.8). Catalysed by phosphomannomutase / phosphoglucomutase: glmM.
N-Acetylmuramic acid 6-phosphate => N-Acetylmuramate. N-Acetylmuramic acid 6-phosphate + H2O <=> N-Acetylmuramate + Orthophosphate (R11785, EC 3.1.3.105). Catalysed by N-acetyl-D-muramate 6-phosphate phosphatase: JMJ58_04780.
UDP-glucose <=> UDP-alpha-D-galactose (R00291, EC 5.1.3.2). Catalysed by UDP-glucose 4-epimerase: JMJ58_02555, JMJ58_13285, JMJ58_14050, JMJ58_22125.
alpha-D-Glucose 6-phosphate <=> D-Fructose 6-phosphate (R13199, EC 5.3.1.9). Catalysed by glucose-6-phosphate isomerase: JMJ58_05180.
D-Fructose => D-Fructose 6-phosphate. ATP + D-Fructose <=> ADP + D-Fructose 6-phosphate (R00760, EC 2.7.1.4). Catalysed by fructokinase: JMJ58_00450.

## Modules complete in this genome
dTDP-L-Rha biosynthesis, Glc-1P => dTDP-L-Rha (M00793)
UDP-GlcNAc biosynthesis, prokaryotes, Fru-6P => UDP-GlcNAc (M00909)
